One subsystem of Core_model_1_0_0_alpha (Subasree514/Flux_Simulations), a genome-scale metabolic model of an organism or community that the file does not name: 3 reactions.

reaction | equation | compartment | EC | gene rule | PMID
CATAL-RXN:Catalase | 2 HYDROGEN-PEROXIDE → OXYGEN-MOLECULE + 2 H2O | peroxisome | 1.11.1.6 | - | -
SUPEROX-DISMUT-RXN:Superoxide dismutase | 2 H+ + 2 SUPER-OXIDE → HYDROGEN-PEROXIDE + OXYGEN-MOLECULE | cytoplasm | 1.15.1.1 | - | -
SUPEROX-DISMUT-RXN:Superoxide dismutase | 2 H+ + 2 SUPER-OXIDE → HYDROGEN-PEROXIDE + OXYGEN-MOLECULE | plastid | 1.15.1.1 | - | -

Subsystem: reactive oxygen species degradation